AGORA2 Bacteroides sp D22, a genome-scale metabolic model of Bacteroides sp D22: subsystems with one or two reactions

- 4-nitrophenyl phosphate(2-) + H2O → H+ + phosphate + 4-Hydroxynitrobenzene, p-Nitrophenol in the cytosol. 4-Nitrophenyl phosphate phosphohydrolase (EC 3.1.3.1, 3.1.3.2, 3.1.3.41), encoded by 585544.3.peg.1953 or 585544.3.peg.2429 or 585544.3.peg.2911 or 585544.3.peg.3013 or 585544.3.peg.685.
Subsystem: Aminobenzoate degradation

- L-cysteinylglycine + H2O → L-cysteine + Glycine in the cytosol. Alanyl Aminopeptidase (Cys-Gly) (EC 3.4.11.1, 3.4.11.2, 3.4.11.23, 3.4.13.-, 3.4.13.18), encoded by 585544.3.peg.1523 or 585544.3.peg.2761 or 585544.3.peg.3489 or 585544.3.peg.3596 or 585544.3.peg.752.
Subsystem: Glutathione metabolism

- L-aspartate + H+ → beta-alanine + CO2 in the cytosol. Aspartate 1-Decarboxylase (EC 4.1.1.11, 4.1.1.15), encoded by 585544.3.1880.peg.
Subsystem: Beta-alanine metabolism

- 2-Carboxy-2,5-dihydro-5-oxofuran-2-acetate + H+ → 5-Oxo-4,5-dihydrofuran-2-acetate + CO2 in the cytosol. 4-carboxymuconolactone decarboxylase (EC 4.1.1.44), encoded by 585544.3.peg.2239 and 585544.3.peg.2240.
Subsystem: Benzoate degradation

- Dimethylallyl diphosphate + Isopentenyl diphosphate → Geranyl diphosphate + Diphosphate in the cytosol. Dimethylallyltranstransferase (EC 2.5.1.1), encoded by 585544.3.peg.207 or 585544.3.peg.4778.
- Geranyl diphosphate + Isopentenyl diphosphate → Farnesyl diphosphate + Diphosphate in the cytosol. Geranyltranstransferase (EC 2.5.1.10), encoded by 585544.3.peg.207 or 585544.3.peg.4778.
Subsystem: Cholesterol metabolism

- dTTP + D-Glucose 1-phosphate + H+ → dTDP-glucose(2-) + Diphosphate in the cytosol. Glucose-1-Phosphate Thymidylyltransferase (EC 2.7.7.24), encoded by 585544.3.peg.1487 or 585544.3.peg.1630 or 585544.3.peg.29.
- dTDP-glucose(2-) → dTDP-4-dehydro-6-deoxy-alpha-D-glucose(2-) + H2O in the cytosol. DTDPglucose 4, 6-Dehydratase (EC 4.2.1.46), encoded by (585544.3.peg.1261 and 585544.3.peg.1488) or 585544.3.peg.1821 or 585544.3.peg.30.
Subsystem: Nucleotide sugar metabolism

- H2O + Lactulose → D-Fructose + D-Galactose in the cytosol. B-galactosidase (Lactulose), encoded by 585544.3.1731_12.peg or 585544.3.2618_12.peg or 585544.3.2973_12.peg.
Subsystem: Heparan sulfate degradation

- ATP + L-glutamate + tRNA (Glu) → AMP + L-Glutamyl-tRNA(Glu) + Diphosphate in the cytosol. Glutamyl-tRNA synthetase (EC 6.1.1.17), encoded by 585544.3.peg.3554.
Subsystem: tRNA Charging

- GTP + H2O → 7,8-dihydroneopterin 3-triphosphate(4-) + Formate + H+ in the cytosol. GTP Cyclohydrolase I (EC 3.5.4.16), encoded by 585544.3.668_1.peg.
Subsystem: Tetrahydrobiopterin metabolism

- CO2 + H2O ⇌ H+ + Bicarbonate in the cytosol. Carboxylic Acid Dissociation (EC 4.2.1.1), encoded by 585544.3.peg.3430.
Subsystem: Miscellaneous

- Isopentenyl diphosphate ⇌ Dimethylallyl diphosphate in the cytosol. Isopentenyl-Diphosphate D-Isomerase (EC 5.3.3.2), encoded by 585544.3.peg.709.
Subsystem: Squalene and cholesterol synthesis

- H2O + Diphosphate → H+ + 2 phosphate in the cytosol. Inorganic Diphosphatase (EC 3.6.1.1), no gene assigned.
- H2O + triphosphate(5-) → H+ + phosphate + Diphosphate in the cytosol. Inorganic Triphosphatase (EC 3.6.1.25), no gene assigned.
Subsystem: Oxidative phosphorylation

- NADP+ + Protein dithiol ⇌ H+ + NADPH + Protein disulfide in the cytosol. NADPH protein-disulfide oxidoreductase, encoded by 585544.3.peg.4202.
- H2O + Peptide-L-methionine + Oxidized thioredoxin ⇌ Peptide-L-methionine (R)-S-oxide + Reduced thioredoxin in the cytosol. Peptide-methionine thioredoxin-disulfide S-oxidoreductase, encoded by 585544.3.peg.2768.
Subsystem: Others

- ATP + Lipoate ⇌ lipoyl-AMP(1-) + Diphosphate in the cytosol. RE1944 (EC 2.3.1.65), encoded by 585544.3.peg.4019.
Subsystem: Lipoate metabolism

- ATP + GTP + H2O + sulfate → 5-adenylyl sulfate(2-) + GDP + phosphate + Diphosphate in the cytosol. Sulfate adenyltransferase (EC 2.7.7.4), encoded by 585544.3.peg.1273 and 585544.3.peg.1274.
- H+ + NADPH + Oxidized thioredoxin ⇌ NADP+ + Reduced thioredoxin in the cytosol. Thioredoxin reductase (EC 1.8.1.9), encoded by 585544.3.peg.1906.
Subsystem: Sulfur metabolism

- 2-[(2R,5Z)-2-Carboxy-4-methylthiazol-5(2H)-ylidene]ethyl phosphate ⇌ 4-Methyl-5-[2-(phosphonooxy)ethyl]-1,3-thiazole-2-carboxylate in the cytosol. Thiazole tautomerase (TenI), encoded by 585544.3.1533_3.peg.
Subsystem: Zeatin biosynthesis